# Teichoic acid biosynthesis - Pseudomonas aeruginosa B18
KEGG pathway sech00552
Organism: Pseudomonas aeruginosa B18 (Prokaryotes > Bacteria > other Gammaproteobacteria > Pseudomonas)
Projected from a reference pathway through KEGG orthologs, so not all of it need apply to this organism.
Class: Metabolism > Glycan biosynthesis and metabolism

Reactions
  di-trans,poly-cis-Undecaprenyl diphosphate => di-trans,poly-cis-Undecaprenyl phosphate. di-trans,poly-cis-Undecaprenyl diphosphate + H2O <=> di-trans,poly-cis-Undecaprenyl phosphate + Orthophosphate (R05627, EC 3.6.1.27). Catalysed by undecaprenyl-diphosphatase: B18_21690.
  UDP-N-acetyl-alpha-D-glucosamine => UDP-2-acetamido-4-dehydro-2,6-dideoxyglucose. UDP-N-acetyl-alpha-D-glucosamine <=> UDP-2-acetamido-4-dehydro-2,6-dideoxyglucose + H2O (R10266, EC 4.2.1.135). Catalysed by UDP-N-acetylglucosamine 4,6-dehydratase: B18_28720.
